Path2Models BMID000000141888: Aminoacyl-tRNA biosynthesis
Organism: Acidimicrobium ferrooxidans (strain DSM 10331 / JCM 15462 / NBRC 103882 / ICP)
26 reactions and 45 genes.
The model assigns no subsystems; reactions are grouped by the KEGG pathway of their KEGG reaction, so a group may be only a fragment of its pathway. Arrows are two-way because the pipeline did not curate directions.

reaction | equation | compartment | EC | gene rule | PMID
MNXR55425_i: 10-Formyltetrahydrofolate:L-methionyl-tRNA N-formyltransferase | (6S)-5,6,7,8-tetrahydrofolate + N-formylmethionyl-tRNA(fMet) <=> 10-formyltetrahydrofolate(2-) + Met-tRNA(Met) | intracellular | 2.1.2.9 | Afer_1687 | -
MNXR48613_i: L-Methionine:tRNAMet ligase (AMP-forming) | H(+) + diphosphate(3-) + AMP + Met-tRNA(Met) <=> ATP + L-methionine zwitterion + tRNA(Met) | intracellular | 6.1.1.10 | Afer_0529 or MetaCyc_GHMR_542_MONOMER | -
MNXR55176_i: L-Cysteine:tRNA(Cys) ligase (AMP-forming) | H(+) + ATP + L-cysteine zwitterion + tRNA(Cys) <=> diphosphate(3-) + AMP + L-cysteinyl-tRNA(Cys) | intracellular | 6.1.1.16 | Afer_0306 or MetaCyc_GHMR_315_MONOMER or MetaCyc_GHMR_1254_MONOMER | -
MNXR48752_i: L-glutamate:tRNA(Glu) ligase (AMP-forming) | ATP + L-glutamate + tRNA(Glu) <=> diphosphate(3-) + AMP + L-glutamyl-tRNA(Glu) | intracellular | 6.1.1.17, 6.1.1.24 | Afer_1528 or MetaCyc_GHMR_1562_MONOMER | -
MNXR59559_i: Glu-tRNA(Gln):L-glutamine amido-ligase(ADP-forming) | H2O + ATP + L-glutamine zwitterion + L-glutamyl-tRNA(Glu) <=> 2 H(+) + ADP + L-glutamate + Gln-tRNA(Gln) + phosphate | intracellular | 6.3.5.7 | Afer_1549 or Afer_1550 or Afer_1551 or MetaCyc_GHMR_1588_MONOMER or MetaCyc_GHMR_1590_MONOMER | -
MNXR35885_i: L-Glutamine:tRNA(Gln) ligase (AMP-forming) | H(+) + diphosphate(3-) + AMP + Gln-tRNA(Gln) <=> ATP + L-glutamine zwitterion + tRNA(Gln) | intracellular | 6.1.1.18 | - | -
MNXR36000_i: Asp-tRNA(Asn):L-glutamine amido-ligase (ADP-forming) | H2O + ATP + L-glutamine zwitterion + L-aspartyl-tRNA(Asn) <=> 2 H(+) + ADP + L-glutamate + Asn-tRNA(Asn) + phosphate | intracellular | 6.3.5.6 | Afer_1549 or Afer_1550 or Afer_1551 or MetaCyc_GHMR_1588_MONOMER or MetaCyc_GHMR_1590_MONOMER | -
MNXR48605_i: L-Asparagine:tRNA(Asn) ligase (AMP-forming) | H(+) + diphosphate(3-) + AMP + Asn-tRNA(Asn) <=> L-asparagine zwitterion + ATP + tRNA(Asn) | intracellular | 6.1.1.22 | - | -
MNXR48604_i: L-Aspartate:tRNAAsp ligase (AMP-forming) | ATP + L-aspartate(1-) + tRNA(Asn) <=> diphosphate(3-) + AMP + L-aspartyl-tRNA(Asn) | intracellular | 6.1.1.-, 6.1.1.23 | - | -
MNXR55086_i: L-Aspartate:tRNA(Asp) ligase (AMP-forming) | ATP + L-aspartate(1-) + tRNA(Asp) <=> diphosphate(3-) + AMP + L-aspartyl-tRNA(Asn) | intracellular | 6.1.1.12, 6.1.1.23 | Afer_0534 or MetaCyc_GHMR_547_MONOMER | -
MNXR48610_i: L-Isoleucine:tRNA(Ile) ligase (AMP-forming) | H(+) + diphosphate(3-) + AMP + L-isoleucyl-tRNA(Ile) <=> L-isoleucine zwitterion + ATP + tRNA(Ile) | intracellular | 6.1.1.5 | Afer_1212 or MetaCyc_GHMR_1236_MONOMER | -
MNXR48609_i: L-Histidine:tRNA(His) ligase (AMP-forming) | H(+) + diphosphate(3-) + AMP + L-histidyl-tRNA(His) <=> L-histidine zwitterion + ATP + tRNA(His) | intracellular | 6.1.1.21 | Afer_0082 or MetaCyc_GHMR_84_MONOMER | -
MNXR48614_i: L-Phenylalanine:tRNA(Ala) ligase (AMP-forming) | H(+) + diphosphate(3-) + AMP + L-phenylalanyl-tRNA(Phe) <=> ATP + tRNA(Phe) + L-phenylalanine | intracellular | 6.1.1.20 | Afer_1673 or Afer_1674 or MetaCyc_GHMR_1714_MONOMER or MetaCyc_GHMR_1713_MONOMER | -
MNXR48603_i: L-Arginine:tRNA(Arg) ligase (AMP-forming) | 2 H(+) + diphosphate(3-) + AMP + Arg-tRNA(Arg) <=> ATP + L-argininium(1+) + tRNA(Arg) | intracellular | 6.1.1.19 | Afer_1815 or MetaCyc_GHMR_1857_MONOMER | -
MNXR48608_i: glycine:tRNA(Gly) ligase (AMP-forming) | H(+) + diphosphate(3-) + AMP + glycyl-tRNA(Gly) <=> glycine + ATP + tRNA(Gly) | intracellular | 6.1.1.14 | Afer_1263 or MetaCyc_GHMR_1289_MONOMER | -
MNXR48615_i: L-Serine:tRNA(Ser) ligase (AMP-forming) | H(+) + diphosphate(3-) + AMP + L-seryl-tRNA(Ser) <=> ATP + L-serine + tRNA(Ser) | intracellular | 6.1.1.11 | Afer_0190 or MetaCyc_GHMR_197_MONOMER | -
MNXR60695_i: L-serine:tRNASec ligase (AMP-forming) | H(+) + ATP + L-serine + tRNA(Sec) <=> diphosphate(3-) + AMP + L-seryl-tRNA(Sec) | intracellular | 6.1.1.11 | Afer_0190 or MetaCyc_GHMR_197_MONOMER | -
MNXR50045_i: L-Valine:tRNAVal ligase (AMP-forming) | H(+) + diphosphate(3-) + AMP + L-valyl-tRNA(Val) <=> L-valine zwitterion + ATP + tRNA(Val) | intracellular | 6.1.1.9 | Afer_0307 or MetaCyc_GHMR_316_MONOMER | -
MNXR39686_i: L-Alanine:tRNA(Ala) ligase (AMP-forming) | H(+) + diphosphate(3-) + AMP + Ala-tRNA(Ala) <=> ATP + L-alanine zwitterion + tRNA(Ala) | intracellular | 6.1.1.7 | Afer_0951 or MetaCyc_GHMR_965_MONOMER | -
MNXR55679_i: L-Lysine:tRNALys ligase (AMP-forming) | H(+) + ATP + L-lysinium(1+) + MNXM95609 <=> diphosphate(3-) + AMP + L-lysyl-tRNA(Lys) | intracellular | 6.1.1.6 | Afer_1906 or MetaCyc_GHMR_1950_MONOMER | -
MNXR48611_i: L-Leucine:tRNA(Leu) ligase (AMP-forming) | H(+) + diphosphate(3-) + AMP + Leu-tRNA(Leu) <=> L-leucine zwitterion + ATP + tRNA(Leu) | intracellular | 6.1.1.4 | Afer_1322 or MetaCyc_GHMR_1349_MONOMER | -
MNXR48616_i: L-Threonine:tRNA(Thr) ligase (AMP-forming) | H(+) + diphosphate(3-) + AMP + L-threonyl-tRNA(Thr) <=> L-threonine zwitterion + ATP + tRNA(Thr) | intracellular | 6.1.1.3 | Afer_1229 or MetaCyc_GHMR_1253_MONOMER | -
MNXR48617_i: L-Tryptophan -tRNA(Trp) ligase (AMP-forming) | H(+) + diphosphate(3-) + AMP + L-tryptophyl-tRNA(Trp) <=> ATP + tRNA(Trp) + L-tryptophan zwitterion | intracellular | 6.1.1.2 | Afer_0915 or MetaCyc_GHMR_929_MONOMER | -
MNXR39679_i: L-Tyrosine:tRNA(Tyr) ligase (AMP-forming) | H(+) + diphosphate(3-) + AMP + L-tyrosyl-tRNA(Tyr) <=> ATP + L-tyrosine zwitterion + tRNA(Tyr) | intracellular | 6.1.1.1 | Afer_1624 or MetaCyc_GHMR_1664_MONOMER | -
MNXR39691_i: L-proline:tRNA(Pro) ligase (AMP-forming) | H(+) + diphosphate(3-) + AMP + L-prolyl-tRNA(Pro) <=> L-proline + ATP + tRNA(Pro) | intracellular | 6.1.1.15 | Afer_0634 or MetaCyc_GHMR_645_MONOMER | -
MNXR59509_i: L-Glutamate:tRNA(Gln) ligase (AMP-forming) | H(+) + ATP + tRNA(Gln) + L-glutamate <=> diphosphate(3-) + AMP + L-glutamyl-tRNA(Glu) | intracellular | 6.1.1.24 | MetaCyc_GHMR_1562_MONOMER | -

Genes: Afer_1687, Afer_1528, MetaCyc_GHMR_1562_MONOMER, Afer_1212, MetaCyc_GHMR_1236_MONOMER, Afer_0082, MetaCyc_GHMR_84_MONOMER, Afer_1673, Afer_1674, MetaCyc_GHMR_1714_MONOMER, MetaCyc_GHMR_1713_MONOMER, Afer_1815, MetaCyc_GHMR_1857_MONOMER, Afer_0306, MetaCyc_GHMR_315_MONOMER, MetaCyc_GHMR_1254_MONOMER, Afer_1263, MetaCyc_GHMR_1289_MONOMER, Afer_0534, MetaCyc_GHMR_547_MONOMER, Afer_0190, MetaCyc_GHMR_197_MONOMER, Afer_0529, MetaCyc_GHMR_542_MONOMER, Afer_0307, MetaCyc_GHMR_316_MONOMER, Afer_0951, MetaCyc_GHMR_965_MONOMER, Afer_1906, MetaCyc_GHMR_1950_MONOMER, Afer_1322, MetaCyc_GHMR_1349_MONOMER, Afer_1229, MetaCyc_GHMR_1253_MONOMER, Afer_0915, MetaCyc_GHMR_929_MONOMER, Afer_1624, MetaCyc_GHMR_1664_MONOMER, Afer_0634, MetaCyc_GHMR_645_MONOMER, Afer_1549, Afer_1550, Afer_1551, MetaCyc_GHMR_1588_MONOMER, MetaCyc_GHMR_1590_MONOMER